# Cardiolipin Biosynthesis CL(10:0/a-17:0/19:0/a-25:0) (SMP0602012)

Organism: Rattus norvegicus
Category: Metabolite Pathway / Metabolic
Propagated by homology from SMP0179934

## Summary
Cardiolipin (CL) is an important component of the inner mitochondrial membrane where it constitutes about 20% of the total lipid composition. It is essential for the optimal function of numerous enzymes that are involved in mitochondrial energy metabolism (Wikipedia). Cardiolipin biosynthesis occurs mainly in the mitochondria, but there also exists an alternative synthesis route for CDP-diacylglycerol that takes place in the endoplasmic reticulum. This second route may supplement this pathway. All membrane-localized enzymes are coloured dark green in the image. First, dihydroxyacetone phosphate (or glycerone phosphate) from glycolysis is used by the cytosolic enzyme glycerol-3-phosphate dehydrogenase [NAD(+)] to synthesize sn-glycerol 3-phosphate. Second, the mitochondrial outer membrane enzyme glycerol-3-phosphate acyltransferase esterifies an acyl-group to the sn-1 position of sn-glycerol 3-phosphate to form 1-acyl-sn-glycerol 3-phosphate (lysophosphatidic acid or LPA). Third, the enzyme 1-acyl-sn-glycerol-3-phosphate acyltransferase converts LPA into phosphatidic acid (PA or 1,2-diacyl-sn-glycerol 3-phosphate) by esterifying an acyl-group to the sn-2 position of the glycerol backbone. PA is then transferred to the inner mitochondrial membrane to continue cardiolipin synthesis. Fourth, magnesium-dependent phosphatidate cytidylyltransferase catalyzes the conversion of PA into CDP-diacylglycerol. Fifth, CDP-diacylglycerol--glycerol-3-phosphate 3-phosphatidyltransferase synthesizes phosphatidylglycerophosphate (PGP). Sixth, phosphatidylglycerophosphatase and protein-tyrosine phosphatase dephosphorylates PGP to form phosphatidylglycerol (PG). Last, cardiolipin synthase catalyzes the synthesis of cardiolipin by transferring a phosphatidyl group from a second CDP-diacylglycerol to PG. It requires a divalent metal cation cofactor.

## References
PMID 15057822, PMID 22673903, PMID 15489334, PMID 15632090